# Streptomycin biosynthesis - Aeromonas hydrophila AH10
KEGG pathway ahi00521
Organism: Aeromonas hydrophila AH10 (Prokaryotes > Bacteria > other Gammaproteobacteria > Aeromonas)
Projected from a reference pathway through KEGG orthologs, so not all of it need apply to this organism.
Class: Metabolism > Biosynthesis of other secondary metabolites

[dTDP-L-Rha biosynthesis, Glc-1P => dTDP-L-Rha (module M00793, complete in this genome)]
1. D-Glucose 1-phosphate => dTDP-glucose. dTTP + D-Glucose 1-phosphate <=> Diphosphate + dTDP-glucose (R02328, EC 2.7.7.24). Catalysed by glucose-1-phosphate thymidylyltransferase: VU14_07290.
2. dTDP-glucose => dTDP-4-oxo-6-deoxy-D-glucose. dTDP-glucose <=> dTDP-4-oxo-6-deoxy-D-glucose + H2O (R06513, EC 4.2.1.46). Catalysed by dTDP-glucose 4,6-dehydratase: VU14_07280.
3. dTDP-4-oxo-6-deoxy-D-glucose <=> dTDP-4-dehydro-beta-L-rhamnose (R06514, EC 5.1.3.13). Catalysed by dTDP-4-dehydrorhamnose 3,5-epimerase: VU14_07295.
4. dTDP-4-dehydro-beta-L-rhamnose => dTDP-L-rhamnose. dTDP-L-rhamnose + NADP+ <=> dTDP-4-dehydro-beta-L-rhamnose + NADPH + H+ (R02777, EC 1.1.1.133). Catalysed by dTDP-4-dehydrorhamnose reductase: VU14_07285.

[Further reactions]
  D-Glucose 1-phosphate <=> D-Glucose 6-phosphate (R08639, EC 5.4.2.2). Catalysed by phosphoglucomutase: VU14_14875.
  1D-myo-Inositol 3-phosphate => myo-Inositol. 1D-myo-Inositol 3-phosphate + H2O <=> myo-Inositol + Orthophosphate (R01187, EC 3.1.3.25). Catalysed by myo-inositol-1(or 4)-monophosphatase: VU14_13985.
  D-Glucose => D-Glucose 6-phosphate. ATP + D-Glucose <=> ADP + D-Glucose 6-phosphate (R00299, EC 2.7.1.2). Catalysed by glucokinase: glk (VU14_15760).

[Modules complete in this genome]
  dTDP-L-Rha biosynthesis, Glc-1P => dTDP-L-Rha (M00793)
